One subsystem of Treponema_pallidum_subsp._pallidum_str._Nichols_SEED_model (yw595/SEED), a genome-scale metabolic model of Treponema pallidum subsp. pallidum str. Nichols: 24 reactions and 10 genes.
The model file names no subsystems; reactions are grouped by the subsystem or pathway that their identifiers have in BiGG, VMH, KEGG or MetaCyc, so a group may be only a fragment of its pathway.

1. ATP:dTMP phosphotransferase, EC 2.7.4.9
   ATP + dTMP <-> ADP + dTDP  (cytosol)
   Genes: peg.353

2. ATP:nucleoside-diphosphate phosphatransferase, EC 2.7.4.6
   ATP + dTDP <-> ADP + TTP  (cytosol)
   Genes: peg.1005

3. ATP:CMP phosphotransferase, EC 2.7.4.14, 2.7.4.25
   ATP + CMP <-> ADP + CDP  (cytosol)
   Genes: (peg.279) or (peg.341)

4. ATP:nucleoside-diphosphate phosphatransferase, EC 2.7.4.6
   ATP + CDP <-> ADP + CTP  (cytosol)
   Genes: peg.1005

5. UTP:ammonia ligase(ADP-forming), EC 6.3.4.2
   ATP + NH3 + UTP <-> ADP + Phosphate + CTP + 2 H+  (cytosol)
   Genes: peg.305

6. 2'-Deoxycytidine 5'-monophosphate phosphohydrolase, EC 3.1.3.5
   H2O + dCMP -> Phosphate + H+ + Deoxycytidine  (cytosol)
   Genes: peg.103

7. ATP:nucleoside-diphosphate phosphatransferase, EC 2.7.4.6
   ATP + UDP <-> ADP + UTP  (cytosol)
   Genes: peg.1005

8. UTP:ammonia ligase(ADP-forming), EC 6.3.4.2
   H2O + ATP + L-Glutamine + UTP -> ADP + Phosphate + L-Glutamate + CTP + 2 H+  (cytosol)
   Genes: peg.305

9. UTP:cytidine 5'-phosphotransferase, EC 2.7.1.48
   UTP + Cytidine <-> UDP + CMP  (cytosol)
   Genes: peg.663

10. deoxyuridine:orthophosphate 2-deoxy-D-ribosyltransferase, EC 2.4.2.1
   Phosphate + H+ + Deoxyuridine <-> Uracil + deoxyribose-1-phosphate  (cytosol)
   Genes: peg.730

11. Uridine:orthophosphate ribosyltransferase, EC 2.4.2.3
   Phosphate + H+ + Uridine <-> Uracil + Ribose 1-phosphate  (cytosol)
   Genes: peg.1022

12. TRDR, EC 1.8.1.9
   NADPH + H+ + trdox <-> NADP + trdrd  (cytosol)
   Genes: peg.809

13. ATP:CMP phosphotransferase, EC 2.7.4.14, 2.7.4.25
   ATP + dCMP <-> ADP + dCDP  (cytosol)
   Genes: (peg.279) or (peg.341)

14. ATP:nucleoside-diphosphate phosphatransferase, EC 2.7.4.6
   ATP + dCDP <-> ADP + dCTP  (cytosol)
   Genes: peg.1005

15. Cytidine-5'-monophosphate phosphohydrolase, EC 3.1.3.5
   H2O + CMP -> Phosphate + H+ + Cytidine  (cytosol)
   Genes: peg.103

16. ATP:cytidine 5'-phosphotransferase, EC 2.7.1.48
   ATP + Cytidine <-> ADP + CMP  (cytosol)
   Genes: peg.663

17. GTP:cytidine 5'-phosphotransferase, EC 2.7.1.48
   GTP + Cytidine <-> GDP + CMP  (cytosol)
   Genes: peg.663

18. Thymidylate 5'-phosphohydrolase, EC 3.1.3.5
   H2O + dTMP -> Phosphate + H+ + Thymidine  (cytosol)
   Genes: peg.103

19. ATP:nucleoside-diphosphate phosphatransferase, EC 2.7.4.6
   ATP + dUDP <-> ADP + dUTP  (cytosol)
   Genes: peg.1005

20. Uridine 5'-monophosphate phosphohydrolase, EC 3.1.3.5
   H2O + UMP -> Phosphate + H+ + Uridine  (cytosol)
   Genes: peg.103

21. GTP:uridine 5'-phosphotransferase, EC 2.7.1.48
   GTP + Uridine <-> GDP + UMP  (cytosol)
   Genes: peg.663

22. ATP:uridine 5'-phosphotransferase, EC 2.7.1.48
   ATP + Uridine <-> ADP + UMP  (cytosol)
   Genes: peg.663

23. ITP:uridine 5'-phosphotransferase, EC 2.7.1.48
   ITP + Uridine <-> IDP + UMP  (cytosol)
   Genes: peg.663

24. ATP:nucleoside-diphosphate phosphatransferase, EC 2.7.4.6
   ATP + IDP <-> ADP + ITP  (cytosol)
   Genes: peg.1005

Subsystem: pyrimidine conversions